# Metabolic pathways - Drosophila navojoa (part 9 of 9)
KEGG pathway dnv01100
Organism: Drosophila navojoa (Eukaryotes > Animals > Insects > Diptera)
The steps and any description are KEGG's general ones. This genome's genes are matched to them by orthology.

Further reactions
- Protein N6-methyl-L-lysine <=> Protein N6,N6-dimethyl-L-lysine. S-Adenosyl-L-methionine + Protein N6-methyl-L-lysine <=> S-Adenosyl-L-homocysteine + Protein N6,N6-dimethyl-L-lysine (R04866, EC 2.1.1.354, 2.1.1.355, 2.1.1.356, 2.1.1.357, 2.1.1.359, 2.1.1.360, 2.1.1.362, 2.1.1.60). Catalysed by [histone H3]-lysine4 N-trimethyltransferase ASH1L: ash1; [histone H3]-lysine4 N-trimethyltransferase MLL1: trx; [histone H3]-lysine4 N-trimethyltransferase MLL3: trr; [histone H3]-lysine9 N-trimethyltransferase SUV39H: 108650453; [histone H3]-lysine9 N-trimethyltransferase EHMT: G9a; [histone H3]-lysine4 N-trimethyltransferase SETD1: Set1; [histone H3]-lysine36 N-trimethyltransferase: Set2, 108656778; [histone H3]-lysine36 N-dimethyltransferase NSD2: NSD; [histone H3]-lysine4/36 N-trimethyltransferase SMYD: Smyd3; [histone H3]-lysine79 N-trimethyltransferase: gpp; [histone H4]-N-methyl-L-lysine20 N-methyltransferase: Hmt4-20 (108655611); [histone H3]-lysine27 N-trimethyltransferase EZH2: E(z); [histone H3]-lysine36 N-dimethyltransferase SETMAR: 115563961; calmodulin-lysine N-methyltransferase: 115562687.
- Protein N6,N6-dimethyl-L-lysine <=> Protein N6,N6,N6-trimethyl-L-lysine. S-Adenosyl-L-methionine + Protein N6,N6-dimethyl-L-lysine <=> S-Adenosyl-L-homocysteine + Protein N6,N6,N6-trimethyl-L-lysine (R04867, EC 2.1.1.354, 2.1.1.355, 2.1.1.356, 2.1.1.359, 2.1.1.360, 2.1.1.366, 2.1.1.60). Catalysed by [histone H3]-lysine4 N-trimethyltransferase ASH1L: ash1; [histone H3]-lysine4 N-trimethyltransferase MLL1: trx; [histone H3]-lysine4 N-trimethyltransferase MLL3: trr; [histone H3]-lysine9 N-trimethyltransferase SUV39H: 108650453; [histone H3]-lysine9 N-trimethyltransferase EHMT: G9a; [histone H3]-N6,N6-dimethyl-lysine9 N-methyltransferase: egg (108654234); [histone H3]-lysine4 N-trimethyltransferase SETD1: Set1; [histone H3]-lysine36 N-trimethyltransferase: Set2, 108656778; [histone H3]-lysine36 N-dimethyltransferase NSD2: NSD; [histone H3]-lysine4/36 N-trimethyltransferase SMYD: Smyd3; [histone H3]-lysine79 N-trimethyltransferase: gpp; [histone H3]-lysine27 N-trimethyltransferase EZH2: E(z); calmodulin-lysine N-methyltransferase: 115562687.
- Glutaminyl-tRNA <=> L-Glutamyl-tRNA(Gln). Glutaminyl-tRNA + L-Glutamate + Orthophosphate + ADP <=> L-Glutamyl-tRNA(Gln) + L-Glutamine + ATP + H2O (R03905, EC 6.3.5.7). Catalysed by aspartyl-tRNA(Asn)/glutamyl-tRNA(Gln) amidotransferase subunit A: GatA (108659079); aspartyl-tRNA(Asn)/glutamyl-tRNA(Gln) amidotransferase subunit B: GatB (108658898); aspartyl-tRNA(Asn)/glutamyl-tRNA(Gln) amidotransferase subunit C: GatC (115562805).
- 3-Hydroxyisovaleryl-CoA <=> 3-Methylcrotonyl-CoA. 3-Hydroxyisovaleryl-CoA <=> 3-Methylcrotonyl-CoA + H2O (R04137, EC 4.2.1.17). Catalysed by enoyl-CoA hydratase: Echs1; enoyl-CoA hydratase / long-chain 3-hydroxyacyl-CoA dehydrogenase: Mtpalpha.
- 2-Acyl-1-alkyl-sn-glycero-3-phosphate <=> 1-Alkyl-2-acylglycerol. 2-Acyl-1-alkyl-sn-glycero-3-phosphate + H2O <=> 1-Alkyl-2-acylglycerol + Orthophosphate (R04162, EC 3.1.3.4). Catalysed by phospholipid phosphatase: laza, 108652137, 108652138, 108652139, wun, wun2, 115561828.
- Globoside <=> alpha-D-Galactosyl-(1->4)-beta-D-galactosyl-(1->4)-beta-D-glucosyl-(1<->1)-ceramide. alpha-D-Galactosyl-(1->4)-beta-D-galactosyl-(1->4)-beta-D-glucosyl-(1<->1)-ceramide + N-Acetyl-D-galactosamine <=> Globoside + H2O (R04184, EC 3.2.1.52). Catalysed by hexosaminidase: Hexo1, Hexo2.
- (2S,3S)-3-Hydroxy-2-methylbutanoyl-CoA <=> 2-Methylacetoacetyl-CoA. (2S,3S)-3-Hydroxy-2-methylbutanoyl-CoA + NAD+ <=> 2-Methylacetoacetyl-CoA + NADH + H+ (R04203, EC 1.1.1.178, 1.1.1.35). Catalysed by 3-hydroxyacyl-CoA dehydrogenase / 3-hydroxy-2-methylbutyryl-CoA dehydrogenase: scu (108657245).
- (2S,3S)-3-Hydroxy-2-methylbutanoyl-CoA <=> 2-Methylbut-2-enoyl-CoA. (2S,3S)-3-Hydroxy-2-methylbutanoyl-CoA <=> 2-Methylbut-2-enoyl-CoA + H2O (R04204, EC 4.2.1.17). Catalysed by enoyl-CoA hydratase: Echs1; enoyl-CoA hydratase / long-chain 3-hydroxyacyl-CoA dehydrogenase: Mtpalpha.
- 2-Methylbut-2-enoyl-CoA <=> (S)-2-Methylbutanoyl-CoA. (S)-2-Methylbutanoyl-CoA + Acceptor <=> 2-Methylbut-2-enoyl-CoA + Reduced acceptor (R03172, EC 1.3.8.1, 1.3.8.5, 1.3.8.7). Catalysed by butyryl-CoA dehydrogenase: Arc42, 108660118; acyl-CoA dehydrogenase: Mcad; short-chain 2-methylacyl-CoA dehydrogenase: 108650232.
- 2-Aminoethylphosphonate <=> CMP-2-aminoethylphosphonate. CTP + 2-Aminoethylphosphonate <=> Diphosphate + CMP-2-aminoethylphosphonate (R04247, EC 2.7.7.14). Catalysed by ethanolamine-phosphate cytidylyltransferase: Pect.
- CMP-2-aminoethylphosphonate <=> Diacylglyceryl-2-aminoethylphosphonate. CMP-2-aminoethylphosphonate + 1,2-Diacyl-sn-glycerol <=> CMP + Diacylglyceryl-2-aminoethylphosphonate (R04920, EC 2.7.8.1). Catalysed by ethanolaminephosphotransferase: 108649492, 115563531; choline/ethanolamine phosphotransferase: bbc.
- O-1-Alk-1-enyl-2-acyl-sn-glycero-3-phosphoethanolamine <=> 1-Alkyl-2-acylglycerophosphoethanolamine. 1-Alkyl-2-acylglycerophosphoethanolamine + 2 Ferrocytochrome b5 + Oxygen + 2 H+ <=> O-1-Alk-1-enyl-2-acyl-sn-glycero-3-phosphoethanolamine + 2 Ferricytochrome b5 + 2 H2O (R04571, EC 1.14.19.77). Catalysed by plasmanylethanolamine desaturase: Kua (115562797).
- O-1-Alk-1-enyl-2-acyl-sn-glycero-3-phosphoethanolamine <=> 1-Alkenyl-2-acylglycerol. O-1-Alk-1-enyl-2-acyl-sn-glycero-3-phosphoethanolamine + CMP <=> 1-Alkenyl-2-acylglycerol + CDP-ethanolamine (R07384, EC 2.7.8.1). Catalysed by ethanolaminephosphotransferase: 108649492, 115563531; choline/ethanolamine phosphotransferase: bbc.
- O-1-Alk-1-enyl-2-acyl-sn-glycero-3-phosphoethanolamine <=> 2-Acyl-1-(1-alkenyl)-sn-glycero-3-phosphate. O-1-Alk-1-enyl-2-acyl-sn-glycero-3-phosphoethanolamine + H2O <=> 2-Acyl-1-(1-alkenyl)-sn-glycero-3-phosphate + Ethanolamine (R07385, EC 3.1.4.4). Catalysed by phospholipase D1/2: Pld; phospholipase D3/4: Pld3, 115562753.
- Phosphatidylinositol-3,4,5-trisphosphate <=> 1-Phosphatidyl-D-myo-inositol 4,5-bisphosphate. Phosphatidylinositol-3,4,5-trisphosphate + H2O <=> 1-Phosphatidyl-D-myo-inositol 4,5-bisphosphate + Orthophosphate (R04513, EC 3.1.3.67). Catalysed by phosphatidylinositol-3,4,5-trisphosphate 3-phosphatase and dual-specificity protein phosphatase PTEN: Pten.
- Phosphatidylinositol-3,4,5-trisphosphate <=> 1-Phosphatidyl-D-myo-inositol 4,5-bisphosphate. ATP + 1-Phosphatidyl-D-myo-inositol 4,5-bisphosphate <=> ADP + Phosphatidylinositol-3,4,5-trisphosphate (R04545, EC 2.7.1.153). Catalysed by phosphatidylinositol-4,5-bisphosphate 3-kinase catalytic subunit alpha/beta/delta: Pi3K92E (108660257).
- D-Galactosyl-N-acetyl-D-galactosaminyl-(N-acetylneuraminyl)-D-galactosyl-D-glucosylceramide <=> N-Acetyl-D-galactosaminyl-(N-acetylneuraminyl)-D-galactosyl-D-glucosylceramide. D-Galactosyl-N-acetyl-D-galactosaminyl-(N-acetylneuraminyl)-D-galactosyl-D-glucosylceramide + H2O <=> N-Acetyl-D-galactosaminyl-(N-acetylneuraminyl)-D-galactosyl-D-glucosylceramide + D-Galactose (R04633, EC 3.2.1.23). Catalysed by beta-galactosidase: Ect3, Gal.
- N-Acetyl-D-galactosaminyl-(N-acetylneuraminyl)-D-galactosyl-D-glucosylceramide <=> GM3. N-Acetyl-D-galactosaminyl-(N-acetylneuraminyl)-D-galactosyl-D-glucosylceramide + H2O <=> GM3 + N-Acetyl-D-galactosamine (R04586, EC 3.2.1.52). Catalysed by hexosaminidase: Hexo1, Hexo2.
- 5-Hydroxyindoleacetaldehyde <=> 5-Hydroxyindoleacetate. 5-Hydroxyindoleacetaldehyde + NAD+ + H2O <=> 5-Hydroxyindoleacetate + H+ + NADH (R04903, EC 1.2.1.3). Catalysed by aldehyde dehydrogenase (NAD+): 108654435, 115563097, Aldh; aldehyde dehydrogenase family 7 member A1: Aldh7A1.
- 5-Hydroxykynurenamine <=> 4,6-Dihydroxyquinoline. 5-Hydroxykynurenamine + H2O + Oxygen <=> 4,6-Dihydroxyquinoline + Ammonia + Hydrogen peroxide + H2O (R04908, EC 1.4.3.4). Catalysed by monoamine oxidase: shps.
- 5-Hydroxykynurenamine <=> 5-Hydroxykynurenine. 5-Hydroxykynurenamine + CO2 <=> 5-Hydroxykynurenine (R04909, EC 4.1.1.28). Catalysed by aromatic-L-amino-acid/L-tryptophan decarboxylase: Ddc.
- Se-Methyl-L-selenocysteine <=> Methaneselenol. Se-Methyl-L-selenocysteine + H2O <=> Pyruvate + Ammonia + Methaneselenol (R09366, EC 4.4.1.1, 4.4.1.13). Catalysed by kynurenine---oxoglutarate transaminase / cysteine-S-conjugate beta-lyase / glutamine---phenylpyruvate transaminase: Kyat; cystathionine gamma-lyase: 108656712, 108658203.
- L-Selenocystathionine <=> Selenohomocysteine. L-Selenocystathionine + H2O <=> Selenohomocysteine + Ammonia + Pyruvate (R04941, EC 4.4.1.13). Catalysed by kynurenine---oxoglutarate transaminase / cysteine-S-conjugate beta-lyase / glutamine---phenylpyruvate transaminase: Kyat.
- L-Selenomethionine <=> Methaneselenol. L-Selenomethionine + H2O <=> Methaneselenol + Ammonia + 2-Oxobutanoate (R04770, EC 4.4.1.1). Catalysed by cystathionine gamma-lyase: 108656712, 108658203.
- L-Selenomethionine <=> Selenomethionyl-tRNA(Met). ATP + L-Selenomethionine + tRNA(Met) <=> AMP + Diphosphate + Selenomethionyl-tRNA(Met) (R04773, EC 6.1.1.10). Catalysed by methionyl-tRNA synthetase: MetRS (108653328), MetRS-m (115563747).
- D-Urobilinogen <=> Bilirubin beta-diglucuronide. Bilirubin beta-diglucuronide + 2 H2O + 3 Reduced acceptor <=> D-Urobilinogen + 2 D-Glucuronate + 3 Acceptor (R04979, EC 3.2.1.31). Catalysed by beta-glucuronidase: 108653684, 108653685.
- GA1 <=> GA2. GA1 + H2O <=> GA2 + D-Galactose (R05112, EC 3.2.1.23). Catalysed by beta-galactosidase: Ect3, Gal.
- GA2 <=> Lactosylceramide. GA2 + H2O <=> Lactosylceramide + N-Acetyl-D-galactosamine (R03492, EC 3.2.1.52). Catalysed by hexosaminidase: Hexo1, Hexo2.
- trans-3-Chloroacrylic acid <=> trans-3-Chloroallyl aldehyde. trans-3-Chloroallyl aldehyde + H2O <=> trans-3-Chloroacrylic acid + 2 H+ (R05237, EC 1.2.1.3). Catalysed by aldehyde dehydrogenase (NAD+): 108654435, 115563097, Aldh.
- trans-3-Chloroallyl aldehyde <=> trans-3-Chloro-2-propene-1-ol. trans-3-Chloro-2-propene-1-ol + NAD+ <=> trans-3-Chloroallyl aldehyde + NADH + H+ (R05233, EC 1.1.1.1). Catalysed by alcohol dehydrogenase: Adh, 115563012; S-(hydroxymethyl)glutathione dehydrogenase / alcohol dehydrogenase: Fdh.
- cis-3-Chloroacrylic acid <=> cis-3-Chloroallyl aldehyde. cis-3-Chloroallyl aldehyde + H2O <=> cis-3-Chloroacrylic acid + 2 H+ (R05238, EC 1.2.1.3). Catalysed by aldehyde dehydrogenase (NAD+): 108654435, 115563097, Aldh.
- cis-3-Chloroallyl aldehyde <=> cis-3-Chloro-2-propene-1-ol. cis-3-Chloro-2-propene-1-ol + NAD+ <=> cis-3-Chloroallyl aldehyde + NADH + H+ (R05234, EC 1.1.1.1). Catalysed by alcohol dehydrogenase: Adh, 115563012; S-(hydroxymethyl)glutathione dehydrogenase / alcohol dehydrogenase: Fdh.
- Chloroacetic acid <=> Chloroacetaldehyde. Chloroacetaldehyde + NAD+ + H2O <=> Chloroacetic acid + NADH + H+ (R05286, EC 1.2.1.3). Catalysed by aldehyde dehydrogenase (NAD+): 108654435, 115563097, Aldh.
- Reduced riboflavin <=> Riboflavin. Reduced riboflavin + NADP+ <=> Riboflavin + NADPH + H+ (R05707, EC 1.5.1.30). Catalysed by biliverdin reductase / flavin reductase: 108659243.
- 1-Phosphatidyl-1D-myo-inositol 3,5-bisphosphate <=> 1-Phosphatidyl-1D-myo-inositol 3-phosphate. ATP + 1-Phosphatidyl-1D-myo-inositol 3-phosphate <=> ADP + 1-Phosphatidyl-1D-myo-inositol 3,5-bisphosphate (R05802, EC 2.7.1.150). Catalysed by 1-phosphatidylinositol-3-phosphate 5-kinase: fab1 (108654847).
- Forssman antigen <=> Globoside. H2O + Forssman antigen <=> N-Acetyl-D-galactosamine + Globoside (R05966, EC 3.2.1.49). Catalysed by alpha-N-acetylgalactosaminidase: 115563046.
- L-Allothreonine <=> Glycine. L-Allothreonine <=> Glycine + Acetaldehyde (R06171, EC 4.1.2.48). Catalysed by threonine aldolase: 108659853.
- 1-(1-Alkenyl)-sn-glycero-3-phosphoethanolamine <=> O-1-Alk-1-enyl-2-acyl-sn-glycero-3-phosphoethanolamine. O-1-Alk-1-enyl-2-acyl-sn-glycero-3-phosphoethanolamine + H2O <=> 1-(1-Alkenyl)-sn-glycero-3-phosphoethanolamine + Carboxylate (R07379, EC 3.1.1.4). Catalysed by secretory phospholipase A2: sPLA2, 108654592, GIIIspla2, 108658558, 108659365, GXIVsPLA2; calcium-independent phospholipase A2: iPLA2-VIA.
- 9-cis-Retinol <=> 9-cis-Retinal. 9-cis-Retinol + NADP+ <=> 9-cis-Retinal + NADPH + H+ (R08383, EC 1.1.1.-). Catalysed by dehydrogenase/reductase SDR family member 4: Dhrs4; retinol dehydrogenase 12: 115564143.
- N-Acetyl-D-galactosamine <=> N-Acetyl-alpha-D-galactosamine 1-phosphate. N-Acetyl-D-galactosamine + ATP <=> N-Acetyl-alpha-D-galactosamine 1-phosphate + ADP (R08967, EC 2.7.1.157). Catalysed by N-acetylgalactosamine kinase: Galk (108652455).
- FADH2 <=> FAD. FAD + NADPH + H+ <=> FADH2 + NADP+ (R09520, EC 1.5.1.30). Catalysed by biliverdin reductase / flavin reductase: 108659243.
- Phosphatidylinositol-3,4,5-trisphosphate <=> 1-Phosphatidyl-1D-myo-inositol 3,4-bisphosphate. Phosphatidylinositol-3,4,5-trisphosphate + H2O <=> 1-Phosphatidyl-1D-myo-inositol 3,4-bisphosphate + Orthophosphate (R09827, EC 3.1.3.36). Catalysed by inositol polyphosphate 5-phosphatase INPP5B/F: Ocrl; inositol polyphosphate 5-phosphatase INPP5E: INPP5E; synaptojanin: Synj.
- Leukotriene C4 <=> Leukotriene D4. Leukotriene C4 + H2O <=> Leukotriene D4 + L-Glutamate (R09875, EC 3.4.19.14). Catalysed by gamma-glutamyltranspeptidase / glutathione hydrolase / leukotriene-C4 hydrolase: 108656232, 108656389, 108656534, Ggt-1.
- 2,3-Epoxymenaquinone <=> Menaquinol. 2,3-Epoxymenaquinone + Gla protein + H2O <=> Menaquinol + Gla protein precursor + CO2 + Oxygen (R09991, EC 4.1.1.90). Catalysed by vitamin K-dependent gamma-carboxylase: GC.
- 2,3-Epoxymenaquinone <=> Menaquinone. 2,3-Epoxymenaquinone + Dithiothreitol <=> Menaquinone + Oxidized dithiothreitol + H2O (R09992, EC 1.17.4.4). Catalysed by vitamin-K-epoxide reductase (warfarin-sensitive): Vkor.
- Very-long-chain (3R)-3-hydroxyacyl-CoA <=> Very-long-chain 3-oxoacyl-CoA. Very-long-chain (3R)-3-hydroxyacyl-CoA + NADP+ <=> Very-long-chain 3-oxoacyl-CoA + NADPH + H+ (R10826, EC 1.1.1.330). Catalysed by 17beta-estradiol 17-dehydrogenase / very-long-chain 3-oxoacyl-CoA reductase: 108649765, spidey, 115562358.
- Very-long-chain (3R)-3-hydroxyacyl-CoA <=> Very-long-chain trans-2,3-dehydroacyl-CoA. Very-long-chain (3R)-3-hydroxyacyl-CoA <=> Very-long-chain trans-2,3-dehydroacyl-CoA + H2O (R10827, EC 4.2.1.134). Catalysed by very-long-chain (3R)-3-hydroxyacyl-CoA dehydratase: Hacd1 (115562361), Hacd2 (115563940).
- 1-Phosphatidyl-1D-myo-inositol 3,5-bisphosphate <=> 1-Phosphatidyl-1D-myo-inositol 5-phosphate. 1-Phosphatidyl-1D-myo-inositol 3,5-bisphosphate + H2O <=> 1-Phosphatidyl-1D-myo-inositol 5-phosphate + Orthophosphate (R10928, EC 3.1.3.95). Catalysed by myotubularin-related protein 1/2: mtm (108649377); myotubularin-related protein 3/4: 108656779; myotubularin-related protein 6/7/8: Mtmr6 (108654594); myotubularin-related protein 14: EDTP (108654496).
- 1-Phosphatidyl-1D-myo-inositol 5-phosphate <=> 1-Phosphatidyl-D-myo-inositol 4,5-bisphosphate. ATP + 1-Phosphatidyl-1D-myo-inositol 5-phosphate <=> ADP + 1-Phosphatidyl-D-myo-inositol 4,5-bisphosphate (R05803, EC 2.7.1.149). Catalysed by 1-phosphatidylinositol-5-phosphate 4-kinase: PIP4K (108655503).
- (S)-2-Aminobutanoate <=> 2-Oxobutanoate. (S)-2-Aminobutanoate + 2-Oxoglutarate <=> 2-Oxobutanoate + L-Glutamate (R10991, EC 2.6.1.42). Catalysed by branched-chain amino acid aminotransferase: Bcat.
- (S)-2-Aminobutanoate <=> 2-Oxobutanoate. L-Alanine + 2-Oxobutanoate <=> Pyruvate + (S)-2-Aminobutanoate (R10992, EC 2.6.1.44). Catalysed by alanine-glyoxylate transaminase / (R)-3-amino-2-methylpropionate-pyruvate transaminase: 115563732.
- (S)-2-Aminobutanoate <=> gamma-L-Glutamyl-L-2-aminobutyrate. ATP + L-Glutamate + (S)-2-Aminobutanoate <=> ADP + Orthophosphate + gamma-L-Glutamyl-L-2-aminobutyrate (R10993, EC 6.3.2.2). Catalysed by glutamate---cysteine ligase catalytic subunit: Gclc; glutamate---cysteine ligase regulatory subunit: Gclm.
- gamma-L-Glutamyl-L-2-aminobutyrate <=> Ophthalmate. ATP + gamma-L-Glutamyl-L-2-aminobutyrate + Glycine <=> ADP + Orthophosphate + Ophthalmate (R10994, EC 6.3.2.3). Catalysed by glutathione synthase: 108657204, 115564586.
- 1-Phosphatidyl-1D-myo-inositol 3,5-bisphosphate <=> 1-Phosphatidyl-1D-myo-inositol 3-phosphate. 1-Phosphatidyl-1D-myo-inositol 3,5-bisphosphate + H2O <=> 1-Phosphatidyl-1D-myo-inositol 3-phosphate + Orthophosphate (R12124, EC 3.1.3.-). Catalysed by phosphatidylinositol 3,5-bisphosphate 5-phosphatase: FIG4 (108658830).
- Polyprenol <=> Dolichol. Dolichol + NADP+ <=> Polyprenol + NADPH + H+ (R12299, EC 1.3.1.94). Catalysed by 3-oxo-5-alpha-steroid 4-dehydrogenase 3 / polyprenol reductase: 108649913.
- Dolichol <=> Dolichyl phosphate. CTP + Dolichol <=> CDP + Dolichyl phosphate (R01018, EC 2.7.1.108). Catalysed by dolichol kinase: Dolk (108653597).
- Dolichal <=> ditrans,polycis-Polyprenal. Dolichal + NADP+ <=> ditrans,polycis-Polyprenal + NADPH + H+ (R13444, EC 1.3.1.94). Catalysed by 3-oxo-5-alpha-steroid 4-dehydrogenase 3 / polyprenol reductase: 108649913.
- C22972 <=> C22966 + Hexadecanoic acid. C22972 + H2O <=> C22966 + Hexadecanoic acid (R12687, EC 3.-.-.-). Catalysed by GPI inositol-deacylase: PGAP1.
- C22966 <=> C22967. C22966 + H2O <=> C22967 + Unsaturated fatty acid (R13395, EC 3.1.1.-). Catalysed by post-GPI attachment to proteins factor 3: PGAP3.
- Acyl-[acyl-carrier protein] + Malonyl-[acyl-carrier protein] <=> 3-Oxoacyl-[acyl-carrier protein] + CO2 + Acyl-carrier protein (R02768, EC 2.3.1.179). Catalysed by 3-oxoacyl-[acyl-carrier-protein] synthase II: 108658580.

Other genes on the map
- RFeSP (115563654): cytochrome b-c1 complex subunit Rieske, mitochondrial [K00411; EC 7.1.1.8]
- Cyt-c1 (108650762): cytochrome c1, heme protein, mitochondrial [K00413]
- Cyt-c1L (108651208): cytochrome c1-2, heme protein, mitochondrial [K00413]
- UQCR-C2 (108651913): cytochrome b-c1 complex subunit 2, mitochondrial [K00415]
- UQCR-11 (115562816): cytochrome b-c1 complex subunit 6, mitochondrial [K00416]
- UQCR-14 (108656792): cytochrome b-c1 complex subunit 7 [K00417]
- UQCR-Q (108650785): cytochrome b-c1 complex subunit 8 [K00418]
- ox (108654274): cytochrome b-c1 complex subunit 9 [K00419]
- UQCR-6.4L (108652407): uncharacterized protein LOC108652407 [K00420]
- UQCR-6.4 (108653997): uncharacterized protein LOC108653997 [K00420]
- 108649099: acyl-CoA Delta(11) desaturase [K00507; EC 1.14.19.1]
- 108657738: acyl-CoA Delta(11) desaturase [K00507; EC 1.14.19.1]
- Desat1 (108658697): acyl-CoA Delta(11) desaturase [K00507; EC 1.14.19.1]
- 108660119: acyl-CoA desaturase [K00507; EC 1.14.19.1]
- 108660146: stearoyl-CoA desaturase 5 isoform X1 [K00507; EC 1.14.19.1]
- 115561930: acyl-CoA Delta(11) desaturase-like [K00507; EC 1.14.19.1]
- Hsepi (108654278): D-glucuronyl C5-epimerase B [K01793; EC 5.1.3.17]
- ATPsynB (108651277): ATP synthase subunit b, mitochondrial [K02127]
- ATPsynC (108658828): ATP synthase lipid-binding protein, mitochondrial [K02128]
- ATPsynE (108659417): ATP synthase subunit e, mitochondrial [K02129]
- ATPsynF (108653106): putative ATP synthase subunit f, mitochondrial [K02130]
- ATPsynCF6 (115562828): ATP synthase-coupling factor 6, mitochondrial [K02131]
- blw (108654728): ATP synthase subunit alpha, mitochondrial [K02132]
- ATPsynbetaL (108650873): ATP synthase subunit beta, mitochondrial [K02133; EC 7.1.2.2]
- ATPsynbeta (108655502): ATP synthase subunit beta, mitochondrial [K02133; EC 7.1.2.2]
- ATPsyndelta (108655452): ATP synthase subunit delta, mitochondrial [K02134]
- sun (115564401): protein stunted isoform X1 [K02135]
- ATPsyngamma (108659145): ATP synthase subunit gamma, mitochondrial [K02136]
- ATPsynO (108650937): ATP synthase subunit O, mitochondrial [K02137]
- ATPsynD (108651744): ATP synthase subunit d, mitochondrial [K02138]
- ATPsynG (115562506): ATP synthase subunit g, mitochondrial [K02140]
- ATPsynGL (115562766): ATP synthase subunit g, mitochondrial [K02140]
- VhaSFD (108658774): V-type proton ATPase subunit H isoform X1 [K02144]
- Vha68-2 (108657953): V-type proton ATPase catalytic subunit A [K02145; EC 7.1.2.2]
- 115563504: V-type proton ATPase catalytic subunit A [K02145; EC 7.1.2.2]
- 115563512: V-type proton ATPase catalytic subunit A-like [K02145; EC 7.1.2.2]
- VhaAC39-2 (108649071): probable V-type proton ATPase subunit d 2 [K02146]
- VhaAC39-1 (115564808): V-type proton ATPase subunit d 1 [K02146]
- Vha55 (108659870): V-type proton ATPase subunit B [K02147]
- Vha44 (108654081): V-type proton ATPase subunit C isoform X3 [K02148]
- Vha36-2 (108653130): V-type proton ATPase subunit D [K02149]
- Vha36-1 (108654931): V-type proton ATPase subunit D 1 [K02149]
- Vha36-3 (108656818): probable V-type proton ATPase subunit D 2 [K02149]
- Vha26 (108649886): V-type proton ATPase subunit E [K02150]
- Vha14-1 (108649142): V-type proton ATPase subunit F 1 [K02151]
- 108657949: V-type proton ATPase subunit F [K02151]
- Vha14-2 (108659024): V-type proton ATPase subunit F [K02151]
- Vha13 (108649047): V-type proton ATPase subunit G [K02152]
- VhaM9.7-d (108650247): V-type proton ATPase subunit e2 [K02153]
- VhaM9.7-b (108658266): V-type proton ATPase subunit e [K02153]
- VhaM9.7-c (115563135): V-type proton ATPase subunit e [K02153]
- VhaM9.7-a (115563136): V-type proton ATPase subunit e 2 [K02153]
- Vha100-5 (108649868): V-type proton ATPase 116 kDa subunit a [K02154]
- Vha100-3 (108653331): V-type proton ATPase 116 kDa subunit a [K02154]
- Vha100-4 (108659338): V-type proton ATPase 116 kDa subunit a-like [K02154]
- Vha100-2 (108659339): V-type proton ATPase 116 kDa subunit a [K02154]
- Vha100-1 (108659373): V-type proton ATPase 116 kDa subunit a isoform X1 [K02154]
- 108650609: V-type proton ATPase 16 kDa proteolipid subunit-like [K02155]
- 108650651: V-type proton ATPase 16 kDa proteolipid subunit-like [K02155]
- 108652311: V-type proton ATPase 16 kDa proteolipid subunit-like [K02155]
- Vha16-1 (108654019): V-type proton ATPase 16 kDa proteolipid subunit [K02155]
- 115564227: V-type proton ATPase 16 kDa proteolipid subunit-like [K02155]
- 115565562: LOW QUALITY PROTEIN: uncharacterized protein LOC115565562 [K02256; EC 7.1.1.9]
- Cox11 (115562760): cytochrome c oxidase assembly protein COX11, mitochondrial [K02258]
- Cox17 (108656872): cytochrome c oxidase copper chaperone [K02260]
- COX4L (108657743): cytochrome c oxidase subunit 4 isoform 1, mitochondrial [K02263]
- COX4 (115563254): cytochrome c oxidase subunit 4 isoform 1, mitochondrial [K02263]
- COX5A (108654825): cytochrome c oxidase subunit 5A, mitochondrial [K02264]
- COX5BL (108649625): cytochrome c oxidase subunit 5B, mitochondrial [K02265]
- COX5B (108649626): cytochrome c oxidase subunit 5B, mitochondrial [K02265]
- levy (108654144): cytochrome c oxidase subunit 6A, mitochondrial [K02266]
- COX6AL (108654313): cytochrome c oxidase subunit 6A1, mitochondrial [K02266]
- COX6B (108656194): cytochrome c oxidase subunit 6B2 [K02267]
- cype (115563023): cytochrome c oxidase subunit 6C-1 [K02268]
- COX6CL (115565404): uncharacterized protein LOC115565404 [K02268]
- COX7AL2 (108649883): cytochrome c oxidase subunit 7A1, mitochondrial [K02270]
- COX7AL (108651971): cytochrome c oxidase subunit 7A2, mitochondrial [K02270]
- COX7A (108657014): cytochrome c oxidase subunit 7A, mitochondrial [K02270]
- COX7CL (108653205): uncharacterized protein LOC108653205 [K02272]
- COX7C (108653208): cytochrome c oxidase subunit 7C, mitochondrial [K02272]
- COX8 (115564179): uncharacterized protein LOC115564179 [K02273]
- Oscillin (115562759): glucosamine-6-phosphate isomerase isoform X1 [K02564; EC 3.5.99.6]
- sfl (108651699): bifunctional heparan sulfate N-deacetylase/N-sulfotransferase [K02577; EC 3.5.1.-, 2.8.2.8]
- 108650803: acetyl-coenzyme A transporter 1 [K03372; EC 2.3.1.-]
- VhaPPA1-2 (108649130): V-type proton ATPase 21 kDa proteolipid subunit [K03661]
- VhaPPA1-1 (108660376): V-type proton ATPase 21 kDa proteolipid subunit [K03661]
- VhaAC45 (108653560): V-type proton ATPase subunit S1 [K03662]
- ND-18 (108657086): NADH dehydrogenase [ubiquinone] iron-sulfur protein 4, mitochondrial [K03937]
- ND-15 (115563423): NADH dehydrogenase [ubiquinone] iron-sulfur protein 5 [K03938]
- ND-13A (115562885): NADH dehydrogenase [ubiquinone] iron-sulfur protein 6, mitochondrial [K03939]
- ND-B8 (115562670): NADH dehydrogenase [ubiquinone] 1 alpha subcomplex subunit 2 [K03946]
- ND-MLRQ (108658451): cytochrome c oxidase subunit NDUFA4 [K03948]
- ND-13B (115562326): NADH dehydrogenase [ubiquinone] 1 alpha subcomplex subunit 5 [K03949]
- ND-B14 (108653261): NADH dehydrogenase [ubiquinone] 1 alpha subcomplex subunit 6 [K03950]
- ND-B14.5AL (108652448): NADH dehydrogenase [ubiquinone] 1 alpha subcomplex subunit 7 [K03951]
- ND-B14.5A (108657532): NADH dehydrogenase [ubiquinone] 1 alpha subcomplex subunit 7 [K03951]
- ND-19 (108654332): NADH dehydrogenase [ubiquinone] 1 alpha subcomplex subunit 8 [K03952]
- ND-39 (108650845): NADH dehydrogenase [ubiquinone] 1 alpha subcomplex subunit 9, mitochondrial [K03953]
- ND-42 (115564346): NADH dehydrogenase [ubiquinone] 1 alpha subcomplex subunit 10, mitochondrial [K03954]
- ND-ACP (108652461): acyl carrier protein, mitochondrial isoform X1 [K03955]
- ND-B14.7 (108654666): NADH dehydrogenase [ubiquinone] 1 alpha subcomplex subunit 11 [K03956]
- ND-MNLL (108656793): NADH dehydrogenase [ubiquinone] 1 beta subcomplex subunit 1 [K03957]
- 108658300: NADH dehydrogenase [ubiquinone] 1 beta subcomplex subunit 2, mitochondrial-like [K03958]
- ND-B12 (108654033): NADH dehydrogenase [ubiquinone] 1 beta subcomplex subunit 3 [K03959]
- ND-B15 (115564263): uncharacterized protein LOC115564263 [K03960]
- ND-SGDH (108650647): NADH dehydrogenase [ubiquinone] 1 beta subcomplex subunit 5, mitochondrial [K03961]
- ND-B17 (115563320): uncharacterized protein LOC115563320 [K03962]
- ND-B18 (108656509): NADH dehydrogenase [ubiquinone] 1 beta subcomplex subunit 7 [K03963]
- ND-ASHI (108657026): NADH dehydrogenase [ubiquinone] 1 beta subcomplex subunit 8, mitochondrial [K03964]
- ND-B22 (108649880): NADH dehydrogenase [ubiquinone] 1 beta subcomplex subunit 9 [K03965]
- ND-PDSW (115563433): NADH dehydrogenase [ubiquinone] 1 beta subcomplex subunit 10 [K03966]
- ND-B14.5B (115562705): NADH dehydrogenase [ubiquinone] 1 subunit C2 [K03968]
- GAA1 (108656442): glycosylphosphatidylinositol anchor attachment 1 protein [K05289]
- PIG-K (108658610): putative GPI-anchor transamidase [K05290]
- PIG-T (108655428): GPI transamidase component PIG-T [K05292]
- PIG-U (115563017): phosphatidylinositol glycan anchor biosynthesis class U protein [K05293]
- Cyt-c-p (115562606): cytochrome c-2 [K08738]
- Cyt-c-d (115562607): cytochrome c-1 [K08738]
- NP15.6 (108659084): NADH dehydrogenase [ubiquinone] 1 beta subcomplex subunit 11, mitochondrial [K11351]
- ND-B17.2 (108649445): probable NADH dehydrogenase [ubiquinone] 1 alpha subcomplex subunit 12 [K11352]
- ND-B16.6 (115564147): NADH dehydrogenase [ubiquinone] 1 alpha subcomplex subunit 13 [K11353]
- 108649096: cytochrome P450 307a1 [K14939]
- 115561960: cytochrome P450 307a1-like [K14939]
- Pfrx (108657082): 6-phosphofructo-2-kinase/fructose-2, 6-bisphosphatase 1 [K19029; EC 2.7.1.105, 3.1.3.46]
- Tdc1 (108654279): aromatic-L-amino-acid decarboxylase [K22329; EC 4.1.1.25]
- Tdc2 (108654288): tyrosine decarboxylase [K22329; EC 4.1.1.25]

Modules complete in this genome
- Serine biosynthesis, glycerate-3P => serine (M00020)
- GABA (gamma-Aminobutyrate) shunt (M00027)
- C10-C20 isoprenoid biosynthesis, non-plant eukaryotes (M00367)
- Methionine degradation (M00035)
- Ubiquinone biosynthesis, eukaryotes, 4-hydroxybenzoate + polyprenyl-PP => ubiquinone (M00128)
- Pyrimidine degradation, uracil => beta-alanine, thymine => 3-aminoisobutanoate (M00046)
- De novo purine biosynthesis, PRPP + glutamine => IMP (M00048)
- Adenine ribonucleotide biosynthesis, IMP => ADP,ATP (M00049)
- Guanine ribonucleotide biosynthesis, IMP => GDP,GTP (M00050)
- Pyrimidine ribonucleotide biosynthesis, UMP => UDP/UTP,CDP/CTP (M00052)
- Inositol phosphate metabolism, PI=> PIP2 => Ins(1,4,5)P3 => Ins(1,3,4,5)P4 (M00130)
- Polyamine biosynthesis, arginine => ornithine => putrescine (M00134)
- Deoxyribonucleotide biosynthesis, ADP/GDP/CDP/UDP => dATP/dGTP/dCTP/dUTP (M00053)
- Methionine salvage pathway (M00034)
- Leucine degradation, leucine => acetoacetate + acetyl-CoA (M00036)
- beta-Oxidation, acyl-CoA synthesis (M00086)
- GABA biosynthesis, eukaryotes, putrescine => GABA (M00135)
- C1-unit interconversion, eukaryotes (M00141)
- N-glycan precursor biosynthesis (M00055)
- Glycosaminoglycan biosynthesis, linkage tetrasaccharide (M00057)
- Glycosaminoglycan biosynthesis, chondroitin sulfate backbone (M00058)
- Glycosaminoglycan biosynthesis, heparan sulfate backbone (M00059)
- Cysteine biosynthesis, homocysteine + serine => cysteine (M00338)
- Tyrosine degradation, tyrosine => homogentisate (M00044)
- NADH dehydrogenase (ubiquinone) Fe-S protein/flavoprotein complex, mitochondria (M00143)
- Succinate dehydrogenase (ubiquinone) (M00148)
- Citrate cycle, first carbon oxidation, oxaloacetate => 2-oxoglutarate (M00010)
- Citrate cycle, second carbon oxidation, 2-oxoglutarate => oxaloacetate (M00011)
- Glycolysis, core module involving three-carbon compounds (M00002)
- Gluconeogenesis, oxaloacetate => fructose-6P (M00003)
- Pentose phosphate pathway (Pentose phosphate cycle) (M00004)
- PRPP biosynthesis, ribose-5P => PRPP (M00005)
- Pentose phosphate pathway, oxidative phase, glucose-6P => ribulose-5P (M00006)
- Glycolysis (Embden-Meyerhof pathway), glucose => pyruvate (M00001)
- Glutathione biosynthesis, glutamate => glutathione (M00118)
- Fatty acid elongation in endoplasmic reticulum (M00415)
- Pentose phosphate pathway, non-oxidative phase, fructose-6P => ribose-5P (M00007)
- Citrate cycle (TCA cycle, Krebs cycle) (M00009)
- Malonate semialdehyde pathway, propanoyl-CoA => acetyl-CoA (M00013)
- Glucuronate pathway (uronate pathway) (M00014)
- Proline biosynthesis, glutamate => proline (M00015)
- Coenzyme A biosynthesis, pantothenate => CoA (M00120)
- C5 isoprenoid biosynthesis, mevalonate pathway (M00095)
- Acylglycerol degradation (M00098)
- Sphingosine biosynthesis (M00099)
- Sphingosine degradation (M00100)
- UDP-Glc biosynthesis, Glc => UDP-Glc (M00549)
- Betaine biosynthesis, choline => betaine (M00555)
- Glycine cleavage system (M00621)
- N-glycosylation by oligosaccharyltransferase (M00072)
- N-glycan precursor trimming (M00073)
- V-type ATPase, eukaryotes (M00160)
- Fatty acid biosynthesis, initiation (M00082)
- Fatty acid biosynthesis, elongation (M00083)
- Pyruvate oxidation, pyruvate => acetyl-CoA (M00307)
- Fatty acid elongation in mitochondria (M00085)
- beta-Oxidation (M00087)
- Triacylglycerol biosynthesis (M00089)
- Phosphatidylcholine (PC) biosynthesis, choline => PC (M00090)
- Phosphatidylethanolamine (PE) biosynthesis, ethanolamine => PE (M00092)
- Ceramide biosynthesis (M00094)
- beta-Oxidation, peroxisome, VLCFA (M00861)
- Heme biosynthesis, animals and fungi, glycine => heme (M00868)
- Tetrahydrobiopterin biosynthesis, GTP => BH4 (M00842)
- Glycogen degradation, glycogen => glucose-6P (M00855)
- Glycogen biosynthesis, glucose-1P => glycogen/starch (M00854)
- Lipoic acid biosynthesis, eukaryotes, octanoyl-ACP => dihydrolipoyl-H (M00882)
- Lipoic acid biosynthesis, animals and bacteria, octanoyl-ACP => dihydrolipoyl-H => dihydrolipoyl-E2 (M00883)
- Molybdenum cofactor biosynthesis, GTP => molybdenum cofactor (M00880)
- UDP-GlcNAc biosynthesis, eukaryotes, Fru-6P => UDP-GlcNAc (M00892)
- Pyrimidine deoxyribonucleotide biosynthesis, UDP => dTTP (M00938)
- Proline degradation, proline => glutamate (M00970)
- Proline metabolism (M00972)
- Guanine ribonucleotide degradation, GMP => Urate (M00959)
- Adenine ribonucleotide degradation, AMP => Urate (M00958)
- GDP-L-Fuc biosynthesis, GDP-Man => GDP-L-Fuc (M01016)
- GPI-anchor remodeling (M00983)
- Molting hormone biosynthesis, insects, 2,22,25-trideoxyecdysone => ecdysone => 20-hydroxyecdysone (M01013)
- UDP-GlcNAc biosynthesis, GlcNAc => UDP-GlcNAc (M01003)
- GDP-Man biosynthesis, Man => GDP-Man (M01015)
- GDP-Man biosynthesis, Fru-6P => GDP-Man (M01000)
